521097.5 (emmamglass/PATHGENN): Fatty acid biosynthesis
Organism: Capnocytophaga ochracea DSM 7271
43 reactions and 31 genes.
The model file names no subsystems; reactions are grouped by the subsystem or pathway that their identifiers have in BiGG, VMH, KEGG or MetaCyc, so a group may be only a fragment of its pathway.
Identifiers like coc:Coch_1503 are KEGG genes, often of other species, which seem to stand in for this genome's matching genes.

1. (3R)-3-Hydroxypalmitoyl-[acyl-carrier-protein]:NADP+ oxidoreductase (rxn31257_c), EC 1.1.1.100, 2.3.1.85, 2.3.1.86
   NADP + R-3-hydroxypalmitoyl-acyl-carrierprotein- + 2 H+ ⇌ NADPH + 3-oxohexadecanoyl-acp  (cytosol)
   Genes: coc:Coch_1503 or chh:A0O34_09165 or nmk:CHR53_22240 or asac:ATHSA_1304 or oaq:DZC78_07250 or coc:Coch_1048

2. 3-oxoacyl-[acyl-carrier-protein] synthase (rxn31276_c), EC 2.3.1.179, 2.3.1.180, 2.3.1.41
   Myristoyl-ACP + Malonyl-acyl-carrierprotein- ⇌ CO2 + 3-oxohexadecanoyl-acp + ACP  (cytosol)
   Genes: coc:Coch_1318 or coc:Coch_0847 or coc:Coch_1320 or coc:Coch_0745 or bdh:GV66_06750 or taj:C1A40_11215 or coc:Coch_0739 or aok:A3BBH6_12050

3. Fatty-Acyl-Acp Hydrolase (N-C8:0) (rxn34727_c), EC 3.1.2.-, 3.1.2.14
   Octanoyl-ACP + H2O ⇌ octanoate + H+ + ACP  (cytosol)
   Genes: coc:Coch_0202

4. Fatty-Acyl-Acp Hydrolase (N-C10:0) (rxn34719_c), EC 3.1.2.-, 3.1.2.14
   Decanoyl-ACP + H2O ⇌ Decanoate + H+ + ACP  (cytosol)
   Genes: coc:Coch_0202

5. 3.1.2.21-RXN (rxn37968_c), EC 3.1.2.14
   Dodecanoyl-ACP + H2O ⇌ ddca + H+ + ACP  (cytosol)
   Genes: coc:Coch_0202

6. 3-oxo-hexanoyl-[acyl-carrier protein] synthase (rxn38482_c), EC 2.3.1.179, 2.3.1.180, 2.3.1.41
   Malonyl-acyl-carrierprotein- + Butyryl-ACP ⇌ CO2 + 3-Oxohexanoyl-[acp] + ACP  (cytosol)
   Genes: coc:Coch_1318 or coc:Coch_0847 or coc:Coch_1320 or coc:Coch_0745 or bdh:GV66_06750 or taj:C1A40_11215 or coc:Coch_0739 or aok:A3BBH6_12050

7. 3-Hydroxyhexanoyl-[Acyl-Carrier Protein] Reductase (rxn38484_c), EC 1.1.1.100, 2.3.1.85, 2.3.1.86
   D-3-Hydroxyhexanoyl-[acp] + NADP ⇌ 3-Oxohexanoyl-[acp] + NADPH  (cytosol)
   Genes: coc:Coch_1503 or chh:A0O34_09165 or nmk:CHR53_22240 or asac:ATHSA_1304 or oaq:DZC78_07250 or coc:Coch_1048

8. 3-oxo-decanoyl-[acyl-carrier protein] synthase (rxn38486_c), EC 2.3.1.179, 2.3.1.180, 2.3.1.41
   Octanoyl-ACP + Malonyl-acyl-carrierprotein- ⇌ CO2 + 3-oxodecanoyl-acp + ACP  (cytosol)
   Genes: coc:Coch_1318 or coc:Coch_0847 or coc:Coch_1320 or coc:Coch_0745 or bdh:GV66_06750 or taj:C1A40_11215 or coc:Coch_0739 or aok:A3BBH6_12050

9. (3R)-3-Hydroxydecanoyl-[acyl-carrier-protein]:NADP+ oxidoreductase (rxn31255_c), EC 1.1.1.100, 2.3.1.85, 2.3.1.86
   (R)-3-Hydroxydecanoyl-[acyl-carrier protein] + NADP ⇌ 3-oxodecanoyl-acp + NADPH + H+  (cytosol)
   Genes: coc:Coch_1503 or chh:A0O34_09165 or nmk:CHR53_22240 or asac:ATHSA_1304 or oaq:DZC78_07250 or coc:Coch_1048

10. Beta-Ketoacyl-Acp Synthetase (rxn38490_c), EC 2.3.1.179, 2.3.1.180, 2.3.1.41
   Dodecanoyl-ACP + Malonyl-acyl-carrierprotein- ⇌ CO2 + 3-oxotetradecanoyl-acp + ACP  (cytosol)
   Genes: coc:Coch_1318 or coc:Coch_0847 or coc:Coch_1320 or coc:Coch_0745 or bdh:GV66_06750 or taj:C1A40_11215 or coc:Coch_0739 or aok:A3BBH6_12050

11. 3-Oxo-Meristoyl-[Acyl-Carrier Protein] Reductase (rxn38492_c), EC 1.1.1.100, 2.3.1.85, 2.3.1.86
   HMA + NADP ⇌ 3-oxotetradecanoyl-acp + NADPH  (cytosol)
   Genes: coc:Coch_1503 or chh:A0O34_09165 or nmk:CHR53_22240 or asac:ATHSA_1304 or oaq:DZC78_07250 or coc:Coch_1048

12. 3-oxo-octanoyl-[acyl-carrier protein] synthase (rxn38485_c), EC 2.3.1.179, 2.3.1.180, 2.3.1.41
   H+ + Hexanoyl-ACP + Malonyl-acyl-carrierprotein- ⇌ CO2 + 3-oxooctanoyl-acp + ACP  (cytosol)
   Genes: coc:Coch_1318 or coc:Coch_0847 or coc:Coch_1320 or coc:Coch_0745 or bdh:GV66_06750 or taj:C1A40_11215 or coc:Coch_0739 or aok:A3BBH6_12050

13. (3R)-3-Hydroxyoctanoyl-[acyl-carrier-protein]:NADP+ oxidoreductase (rxn31256_c), EC 1.1.1.100, 2.3.1.85, 2.3.1.86
   (R)-3-Hydroxyoctanoyl-[acyl-carrier protein] + NADP ⇌ 3-oxooctanoyl-acp + NADPH + H+  (cytosol)
   Genes: coc:Coch_1503 or chh:A0O34_09165 or nmk:CHR53_22240 or asac:ATHSA_1304 or oaq:DZC78_07250 or coc:Coch_1048

14. Acetoacetyl-[Acyl-Carrier Protein] Synthase (rxn37965_c), EC 2.3.1.179, 2.3.1.180, 2.3.1.41
   Acetyl-ACP + Malonyl-acyl-carrierprotein- ⇌ CO2 + Acetoacetyl-ACP + ACP  (cytosol)
   Genes: coc:Coch_1318 or coc:Coch_0847 or coc:Coch_1320 or coc:Coch_0745 or bdh:GV66_06750 or taj:C1A40_11215 or coc:Coch_0739 or aok:A3BBH6_12050

15. (3R)-3-Hydroxybutanoyl-[acyl-carrier protein]:NADP+ oxidoreductase (rxn31254_c), EC 1.1.1.100, 2.3.1.85, 2.3.1.86
   (R)-3-Hydroxybutanoyl-[acyl-carrier protein] + NADP ⇌ Acetoacetyl-ACP + NADPH  (cytosol)
   Genes: coc:Coch_1503 or chh:A0O34_09165 or nmk:CHR53_22240 or asac:ATHSA_1304 or oaq:DZC78_07250 or coc:Coch_1048

16. 3-oxo-dodecanoyl-[acyl-carrier protein] synthase (rxn38487_c), EC 2.3.1.179, 2.3.1.180, 2.3.1.41
   Decanoyl-ACP + Malonyl-acyl-carrierprotein- ⇌ CO2 + 3-oxododecanoyl-acp + ACP  (cytosol)
   Genes: coc:Coch_1318 or coc:Coch_0847 or coc:Coch_1320 or coc:Coch_0745 or bdh:GV66_06750 or taj:C1A40_11215 or coc:Coch_0739 or aok:A3BBH6_12050

17. 3-Oxo-Dodecanoyl-[Acyl-Carrier Protein] Reductase (rxn38489_c), EC 1.1.1.100, 2.3.1.85, 2.3.1.86
   D-3-Hydroxydodecanoyl-[acp] + NADP ⇌ 3-oxododecanoyl-acp + NADPH  (cytosol)
   Genes: coc:Coch_1503 or chh:A0O34_09165 or nmk:CHR53_22240 or asac:ATHSA_1304 or oaq:DZC78_07250 or coc:Coch_1048

18. 3-Oxoacyl-[Acyl-Carrier-Protein] Synthase Homolog (rxn30096_c), EC 2.3.1.-, 2.3.1.179, 2.3.1.41
   H+ + hexadecanoyl-acp + Malonyl-acyl-carrierprotein- ⇌ 3-Oxostearoyl-[acp] + CO2 + ACP  (cytosol)
   Genes: coc:Coch_1318 or coc:Coch_0847 or coc:Coch_1320 or coc:Coch_0745 or bdh:GV66_06750 or taj:C1A40_11215 or coc:Coch_0739 or aok:A3BBH6_12050

19. FabD (rxn30156_c), EC 2.3.1.39, 2.3.1.85, 2.3.1.86
   H+ + Malonyl-CoA + ACP ⇌ CoA + Malonyl-acyl-carrierprotein-  (cytosol)
   Genes: coc:Coch_1499

20. acetyl-CoA:[acyl-carrier-protein] S-acetyltransferase (rxn05349_c), EC 2.3.1.179, 2.3.1.180, 2.3.1.38
   Acetyl-CoA + ACP ⇌ CoA + Acetyl-ACP  (cytosol)

21. ACCOACr (rxn38011_c), EC 6.4.1.2
   H2CO3 + ATP + Acetyl-CoA → Malonyl-CoA + ADP + Phosphate + H+  (cytosol)
   Genes: coc:Coch_0494 or coc:Coch_0029 or coc:Coch_0192 or coc:Coch_0030

22. Acyl-Coenzyme A Ligase (rxn37337_c), EC 6.2.1.3
   Palmitate + ATP + CoA → Palmitoyl-CoA + PPi + AMP + H+  (cytosol)
   Genes: coc:Coch_1374 or coc:Coch_1523 or bgm:CAL15_20670 or bli:BL01325 or suln:FJR47_05655

23. C-acyltransferase(decarboxylating, oxoacyl- and enoyl-reducing) (rxn31275_c), EC 1.3.1.9, 2.3.1.86
   NAD + Myristoyl-ACP ⇌ (2E)-Tetradecenoyl-[acp] + NADH + 2 H+  (cytosol)
   Genes: coc:Coch_0098 or coc:Coch_1495

24. C-acyltransferase(decarboxylating, oxoacyl- and enoyl-reducing and (rxn30116_c), EC 1.3.1.10, 2.3.1.85
   NADP + Myristoyl-ACP ⇌ NADPH + 2 H+ + (2E)-Tetradecenoyl-[acp]  (cytosol)
   Genes: coc:Coch_1495

25. Fatty-Acid Synthase (rxn31326_c), EC 2.3.1.85, 2.3.1.86, 4.2.1.59
   HMA ⇌ H2O + (2E)-Tetradecenoyl-[acp]  (cytosol)
   Genes: coc:Coch_0545 or coc:Coch_1765 or col:AM608_06015 or coc:Coch_1756

26. Fatty-Acid Synthase (rxn31323_c), EC 2.3.1.85, 2.3.1.86, 4.2.1.58
   (R)-3-Hydroxyoctanoyl-[acyl-carrier protein] ⇌ H2O + (2E)-Octenoyl-[acp]  (cytosol)
   Genes: coc:Coch_0545 or coc:Coch_1765 or col:AM608_06015 or coc:Coch_1756

27. Trans Oct-2-Enoyl-[Acp] Reductase (rxn25746_c), EC 1.3.1.9, 2.3.1.86
   NAD + Octanoyl-ACP ⇌ (2E)-Octenoyl-[acp] + NADH + H+  (cytosol)
   Genes: coc:Coch_0098 or coc:Coch_1495

28. Enoyl-[Acyl-Carrier-Protein] Reductase (Nadph) (N-C8:0) (rxn34718_c), EC 1.3.1.10, 1.3.1.39, 2.3.1.85
   NADPH + H+ + (2E)-Octenoyl-[acp] ⇌ NADP + Octanoyl-ACP  (cytosol)
   Genes: coc:Coch_1495

29. Fatty-Acid Synthase (rxn31322_c), EC 2.3.1.85, 2.3.1.86, 4.2.1.58
   D-3-Hydroxyhexanoyl-[acp] ⇌ H2O + (2E)-Hexenoyl-[acp]  (cytosol)
   Genes: coc:Coch_0545 or coc:Coch_1765 or col:AM608_06015 or coc:Coch_1756

30. Trans Hex-2-Enoyl-[Acp]-Reductase (rxn25745_c), EC 1.3.1.9, 2.3.1.86
   Hexanoyl-ACP + NAD ⇌ (2E)-Hexenoyl-[acp] + NADH + H+  (cytosol)
   Genes: coc:Coch_0098 or coc:Coch_1495

31. Enoyl-[Acyl-Carrier-Protein] Reductase (Nadph) (N-C6:0) (rxn34717_c), EC 1.3.1.10, 1.3.1.39, 2.3.1.85
   NADPH + H+ + (2E)-Hexenoyl-[acp] ⇌ NADP + Hexanoyl-ACP  (cytosol)
   Genes: coc:Coch_1495

32. Fatty-Acid Synthase (rxn31324_c), EC 2.3.1.85, 2.3.1.86, 4.2.1.58
   (R)-3-Hydroxydecanoyl-[acyl-carrier protein] ⇌ H2O + H+ + (2E)-Decenoyl-[acp]  (cytosol)
   Genes: coc:Coch_0545 or coc:Coch_1765 or col:AM608_06015 or coc:Coch_1756

33. 2enoyl-acp reductase (c10:0) (rxn31272_c), EC 1.3.1.9, 2.3.1.86
   NAD + Decanoyl-ACP ⇌ (2E)-Decenoyl-[acp] + NADH + 2 H+  (cytosol)
   Genes: coc:Coch_0098 or coc:Coch_1495

34. Enoyl-[Acyl-Carrier-Protein] Reductase (Nadph) (N-C10:0) (rxn34709_c), EC 1.3.1.10, 2.3.1.85
   NADPH + 2 H+ + (2E)-Decenoyl-[acp] ⇌ NADP + Decanoyl-ACP  (cytosol)
   Genes: coc:Coch_1495

35. Crotonoyl-[Acyl-Carrier-Protein] Hydratase (rxn31321_c), EC 4.2.1.58
   (R)-3-Hydroxybutanoyl-[acyl-carrier protein] ⇌ H2O + But-2-enoyl-[acyl-carrier protein]  (cytosol)
   Genes: coc:Coch_0545 or coc:Coch_1765 or col:AM608_06015 or coc:Coch_1756

36. 2enoyl-acp reductase (c4:0) (rxn31253_c), EC 1.3.1.9, 2.3.1.86
   Butyryl-ACP + NAD ⇌ But-2-enoyl-[acyl-carrier protein] + NADH + 2 H+  (cytosol)
   Genes: coc:Coch_0098 or coc:Coch_1495

37. Enoyl-[Acyl-Carrier-Protein] Reductase (Nadph) (N-C4:0) (rxn34716_c), EC 1.3.1.10
   NADPH + 2 H+ + But-2-enoyl-[acyl-carrier protein] ⇌ NADP + Butyryl-ACP  (cytosol)
   Genes: coc:Coch_1495

38. Fatty-Acid Synthase (rxn31325_c), EC 2.3.1.85, 2.3.1.86, 4.2.1.58
   D-3-Hydroxydodecanoyl-[acp] ⇌ H2O + (2E)-Dodecenoyl-[acp]  (cytosol)
   Genes: coc:Coch_0545 or coc:Coch_1765 or col:AM608_06015 or coc:Coch_1756

39. Trans Dodec-2-Enoyl-[Acp] Reductase (rxn25749_c), EC 1.3.1.9, 2.3.1.86
   NAD + Dodecanoyl-ACP ⇌ (2E)-Dodecenoyl-[acp] + NADH + 2 H+  (cytosol)
   Genes: coc:Coch_0098 or coc:Coch_1495

40. Enoyl-[Acyl-Carrier-Protein] Reductase (Nadph) (N-C12:0) (rxn34710_c), EC 1.3.1.10, 1.3.1.39, 2.3.1.85
   NADPH + 2 H+ + (2E)-Dodecenoyl-[acp] ⇌ NADP + Dodecanoyl-ACP  (cytosol)
   Genes: coc:Coch_1495

41. Fatty-Acid Synthase (rxn31327_c), EC 2.3.1.85, 2.3.1.86, 4.2.1.61
   2 H+ + R-3-hydroxypalmitoyl-acyl-carrierprotein- ⇌ H2O + (2E)-Hexadecenoyl-[acp]  (cytosol)
   Genes: coc:Coch_0545 or coc:Coch_1765 or col:AM608_06015 or coc:Coch_1756

42. 2enoyl-acp reductase (c16:0) (rxn31277_c), EC 1.3.1.9, 2.3.1.86
   hexadecanoyl-acp + NAD ⇌ (2E)-Hexadecenoyl-[acp] + NADH + H+  (cytosol)
   Genes: coc:Coch_0098 or coc:Coch_1495

43. Hexadecanoyl-[Acyl-Carrier Protein:Malonyl-Coa (rxn31887_c), EC 1.3.1.10, 2.3.1.85
   NADPH + H+ + (2E)-Hexadecenoyl-[acp] ⇌ NADP + hexadecanoyl-acp  (cytosol)
   Genes: coc:Coch_1495

Genes: coc:Coch_1503, chh:A0O34_09165, nmk:CHR53_22240, asac:ATHSA_1304, oaq:DZC78_07250, coc:Coch_1048, coc:Coch_0202, coc:Coch_0494, coc:Coch_0029, coc:Coch_0192, coc:Coch_0030, coc:Coch_1374, coc:Coch_1523, bgm:CAL15_20670, bli:BL01325, suln:FJR47_05655, coc:Coch_0098, coc:Coch_1495, coc:Coch_0545, coc:Coch_1765, col:AM608_06015, coc:Coch_1756, coc:Coch_1318, coc:Coch_0847, coc:Coch_1320, coc:Coch_0745, bdh:GV66_06750, taj:C1A40_11215, coc:Coch_0739, aok:A3BBH6_12050, coc:Coch_1499